KBase model GCF_000153485.2: Carotenoid biosynthesis
Organism: Psychroflexus torquis ATCC 700755
3 reactions and 1 gene.
The model file names no subsystems; reactions are grouped by the subsystem or pathway that their identifiers have in BiGG, VMH, KEGG or MetaCyc, so a group may be only a fragment of its pathway.

1. Geranylgeranyl-diphosphate:geranylgeranyl-diphosphate geranylgeranyltransferase (rxn01489_c0), EC 2.5.1.32, 2.5.1.99
   2 Geranylgeranyl diphosphate → PPi + H+ + Prephytoene diphosphate  (cytosol)
   Genes: P700755_RS02840
   KEGG R02065

2. prephytoene diphosphate:geranylgeranyl-diphosphate geranylgeranyltransferase (rxn02945_c0), EC 2.5.1.32
   Prephytoene diphosphate → PPi + H+ + 15-cis-Phytoene  (cytosol)
   Genes: P700755_RS02840
   KEGG R04218

3. prephytoene diphosphate:geranylgeranyl-diphosphate geranylgeranyltransferase (rxn05031_c0), EC 2.5.1.32
   Prephytoene diphosphate → PPi + H+ + Phytoene  (cytosol)
   Genes: P700755_RS02840
   KEGG R07270